One subsystem of AGORA2 Campylobacter jejuni subsp jejuni D2600, a genome-scale metabolic model of Campylobacter jejuni subsp jejuni D2600, version 2.01: 6 reactions and 8 genes.

- D-ribulose 5-phosphate(2-) <=> D-Arabinose 5-phosphate in the cytosol. arabinose-5-phosphate isomerase (EC 5.3.1.13), encoded by KY3_RS05235.
- D-Altronate => 2-Dehydro-3-deoxy-D-gluconate + H2O in the cytosol. altronate hydrolase (EC 4.2.1.7), encoded by WP_002779462.1 or WP_002837600.1.
- 2-Dehydro-3-deoxy-D-gluconate + ATP => 2-Dehydro-3-deoxy-D-gluconate 6-phosphate + ADP + H+ in the cytosol. 2-dehydro-3-deoxygluconokinase (EC 2.7.1.178, 2.7.1.45), encoded by KY3_RS00880.
- D-ribose <=> D-ribulose in the cytosol. D ribose aldose ketose isomerase, encoded by KY3_RS00460.
- L-Ribulose 5-phosphate <=> L-Xylulose 5-phosphate in the cytosol. L-ribulose-5-phosphate 3-epimerase (EC 5.1.3.22, 5.-.-.-), encoded by 1093789.3.462_38.peg.
- aldehydo-D-xylose <=> D-xylulose in the cytosol. xylose isomerase (EC 5.3.1.5), encoded by KY3_RS03765 or WP_002868365.1.

Genes: KY3_RS05235, WP_002779462.1, WP_002837600.1, KY3_RS00880, KY3_RS00460, 1093789.3.462_38.peg, KY3_RS03765, WP_002868365.1

Subsystem: Pentose and glucuronate interconversions